Arginine and proline metabolism - Blattabacterium sp. (Blatta orientalis)
KEGG pathway bbq00330
Organism: Blattabacterium sp. (Blatta orientalis) (Prokaryotes > Bacteria > Bacteroidota > Blattabacterium)
Derived from the reference map by orthology, which does not show that the pathway is active here.
Class: Metabolism > Amino acid metabolism

## Polyamine biosynthesis, arginine => agmatine => putrescine => spermidine (module M00133, partly present)
(1) L-Arginine => Agmatine. L-Arginine <=> Agmatine + CO2 (R00566, EC 4.1.1.19). Catalysed by arginine decarboxylase: BLBBOR_062.
(2) Agmatine => Putrescine. Agmatine + H2O <=> Putrescine + Urea (R01157, EC 3.5.3.11). Catalysed by agmatinase: BLBBOR_061.
(3) New starting compound: S-Adenosyl-L-methionine => S-Adenosylmethioninamine. Reaction R00178. No gene is listed for this step.
(4) S-Adenosylmethioninamine + Putrescine => Spermidine. Reaction R01920. No gene is listed for this step.

## Further reactions
* Creatinine => N-Methylhydantoin. Creatinine + H2O <=> N-Methylhydantoin + Ammonia (R02922, EC 3.5.4.21). Catalysed by cytosine/creatinine deaminase: BLBBOR_352.
* L-erythro-4-Hydroxyglutamate => (4R)-4-Hydroxy-2-oxoglutarate. L-erythro-4-Hydroxyglutamate + 2-Oxoglutarate <=> (4R)-4-Hydroxy-2-oxoglutarate + L-Glutamate (R05052, EC 2.6.1.1). Catalysed by aspartate aminotransferase: BLBBOR_354.
